# Cardiolipin Biosynthesis CL(a-13:0/i-14:0/i-16:0/a-21:0) (SMP0046082, PW046988)

Organism: Homo sapiens
Category: Disease

## Summary
Cardiolipin (CL) is an important component of the inner mitochondrial membrane where it constitutes about 20% of the total lipid composition. It is essential for the optimal function of numerous enzymes that are involved in mitochondrial energy metabolism. (Wikipedia) Cardiolipin biosynthesis occurs mainly in the mitochondria, but there also exists an alternative synthesis route for CDP-diacylglycerol that takes place in the endoplasmic reticulum. This second route may supplement this pathway. All membrane-localized enzymes are coloured dark green in the image. First, dihydroxyacetone phosphate (or glycerone phosphate) from glycolysis is used by the cytosolic enzyme glycerol-3-phosphate dehydrogenase [NAD(+)] to synthesize sn-glycerol 3-phosphate. Second, the mitochondrial outer membrane enzyme glycerol-3-phosphate acyltransferase esterifies an acyl-group to the sn-1 position of sn-glycerol 3-phosphate to form 1-acyl-sn-glycerol 3-phosphate (lysophosphatidic acid or LPA). Third, the enzyme 1-acyl-sn-glycerol-3-phosphate acyltransferase converts LPA into phosphatidic acid (PA or 1,2-diacyl-sn-glycerol 3-phosphate) by esterifying an acyl-group to the sn-2 position of the glycerol backbone. PA is then transferred to the inner mitochondrial membrane to continue cardiolipin synthesis. Fourth, magnesium-dependent phosphatidate cytidylyltransferase catalyzes the conversion of PA into CDP-diacylglycerol. Fifth, CDP-diacylglycerol--glycerol-3-phosphate 3-phosphatidyltransferase synthesizes phosphatidylglycerophosphate (PGP). Sixth, phosphatidylglycerophosphatase and protein-tyrosine phosphatase dephosphorylates PGP to form phosphatidylglycerol (PG). Last, cardiolipin synthase catalyzes the synthesis of cardiolipin by transferring a phosphatidyl group from a second CDP-diacylglycerol to PG. It requires a divalent metal cation cofactor. Newly synthesized cardiolipins undergo remodeling, a process carried out by the enzyme tafazzin. A mutated tafazzin gene disrupts this post-synthetic remodeling and causes Barth syndrome (BTHS), an X-linked human disease (PMID: 16973164). BTHS patients seem to lack acyl specificity and consequently, many potential cardiolipin species can exist (PMID: 16226238).

## Reactions
1. NADH + Dihydroxyacetone phosphate + Hydrogen Ion => NAD + Glycerol 3-phosphate; catalysed by Glycerol-3-phosphate dehydrogenase [NAD(+)], cytoplasmic (GPD1)
2. Anteisotridecanoyl-CoA + Glycerol 3-phosphate => Coenzyme A + LPA(a-13:0/0:0); catalysed by Glycerol-3-phosphate acyltransferase 1, mitochondrial (GPAM)
3. LPA(a-13:0/0:0) + Isotetradecanoyl-CoA => Coenzyme A + PA(a-13:0/i-14:0); catalysed by 1-acyl-sn-glycerol-3-phosphate acyltransferase epsilon (AGPAT5)
4. Cytidine triphosphate + PA(a-13:0/i-14:0) => CDP-DG(a-13:0/i-14:0) + Pyrophosphate; catalysed by Phosphatidate cytidylyltransferase 2 (CDS2); EC 2.7.7.41
5. CDP-DG(a-13:0/i-14:0) + Glycerol 3-phosphate => Cytidine monophosphate + PGP(a-13:0/i-14:0); catalysed by CDP-diacylglycerol--glycerol-3-phosphate 3-phosphatidyltransferase, mitochondrial (PGS1); EC 2.7.8.5
6. Water + PGP(a-13:0/i-14:0) => PG(a-13:0/i-14:0) + Phosphate; catalysed by Phosphatidylglycerophosphatase and protein-tyrosine phosphatase 1 (PTPMT1)
7. CDP-DG(i-16:0/a-21:0) + PG(a-13:0/i-14:0) => Cytidine monophosphate + CL(a-13:0/i-14:0/i-16:0/a-21:0); catalysed by Cardiolipin synthase (CRLS1)

## Linked pathways
Glycolysis via Dihydroxyacetone phosphate

## Proteins
Phosphatidate cytidylyltransferase 2 (CDS2, O95674); Cardiolipin synthase (CRLS1, Q9UJA2); CDP-diacylglycerol--glycerol-3-phosphate 3-phosphatidyltransferase, mitochondrial (PGS1, Q32NB8); Glycerol-3-phosphate acyltransferase 1, mitochondrial (GPAM, Q9HCL2); Glycerol-3-phosphate dehydrogenase [NAD(+)], cytoplasmic (GPD1, P21695); Phosphatidylglycerophosphatase and protein-tyrosine phosphatase 1 (PTPMT1, Q8WUK0); 1-acyl-sn-glycerol-3-phosphate acyltransferase epsilon (AGPAT5, Q9NUQ2)

## Metabolites
Anteisotridecanoyl-CoA; CDP-DG(a-13:0/i-14:0); CDP-DG(i-16:0/a-21:0); CL(a-13:0/i-14:0/i-16:0/a-21:0); Coenzyme A; Cytidine monophosphate; Cytidine triphosphate; Dihydroxyacetone phosphate; Glycerol 3-phosphate; Hydrogen Ion; Isotetradecanoyl-CoA; LPA(a-13:0/0:0); NAD; NADH; PA(a-13:0/i-14:0); PG(a-13:0/i-14:0); PGP(a-13:0/i-14:0); Phosphate; Pyrophosphate; Water

## References
PMID 16678169, PMID 21173190, PMID 22409430, PMID 18238778, PMID 16460752, PMID 24549054, PMID 7772607, PMID 14702039, PMID 17974005